# Biosynthesis of amino acids - Caldicellulosiruptor saccharolyticus
KEGG pathway csc01230
Organism: Caldicellulosiruptor saccharolyticus (Prokaryotes > Bacteria > other Bacillota > Caldicellulosiruptor)
Projected from a reference pathway through KEGG orthologs, so not all of it need apply to this organism.
Class: Pathway map

[Valine/isoleucine biosynthesis, pyruvate => valine / 2-oxobutanoate => isoleucine (module M00019, complete in this genome)]
1. Pyruvate => (S)-2-Acetolactate. (S)-2-Acetolactate + CO2 <=> 2 Pyruvate (R00226, EC 2.2.1.6). Catalysed by acetolactate synthase I/II/III large subunit: Csac_0837, Csac_1142; acetolactate synthase I/III small subunit: Csac_1143.
2. (S)-2-Acetolactate <=> 3-Hydroxy-3-methyl-2-oxobutanoic acid (R05071, EC 1.1.1.86). Catalysed by ketol-acid reductoisomerase: Csac_1144.
3. 3-Hydroxy-3-methyl-2-oxobutanoic acid => (R)-2,3-Dihydroxy-3-methylbutanoate. (R)-2,3-Dihydroxy-3-methylbutanoate + NADP+ <=> 3-Hydroxy-3-methyl-2-oxobutanoic acid + NADPH + H+ (R04440, EC 1.1.1.86). Catalysed by ketol-acid reductoisomerase: Csac_1144.
Alternative to steps 2-3: (S)-2-Acetolactate => (R)-2,3-Dihydroxy-3-methylbutanoate. (R)-2,3-Dihydroxy-3-methylbutanoate + NADP+ <=> (S)-2-Acetolactate + NADPH + H+ (R04439, EC 1.1.1.86). Catalysed by ketol-acid reductoisomerase: Csac_1144.
4. (R)-2,3-Dihydroxy-3-methylbutanoate => 3-Methyl-2-oxobutanoic acid. (R)-2,3-Dihydroxy-3-methylbutanoate <=> 3-Methyl-2-oxobutanoic acid + H2O (R04441, EC 4.2.1.9). Catalysed by dihydroxy-acid dehydratase: Csac_0836.
5. 3-Methyl-2-oxobutanoic acid <=> L-Valine. L-Valine + 2-Oxoglutarate <=> 3-Methyl-2-oxobutanoic acid + L-Glutamate (R01214, EC 2.6.1.42). Catalysed by branched-chain amino acid aminotransferase: Csac_0835.
6. New starting compound: 2-Oxobutanoate => (S)-2-Aceto-2-hydroxybutanoate. Pyruvate + 2-Oxobutanoate <=> (S)-2-Aceto-2-hydroxybutanoate + CO2 (R08648, EC 2.2.1.6). Catalysed by acetolactate synthase I/II/III large subunit: Csac_0837, Csac_1142; acetolactate synthase I/III small subunit: Csac_1143.
7. (S)-2-Aceto-2-hydroxybutanoate <=> (R)-3-Hydroxy-3-methyl-2-oxopentanoate (R05069, EC 1.1.1.86). Catalysed by ketol-acid reductoisomerase: Csac_1144.
8. (R)-3-Hydroxy-3-methyl-2-oxopentanoate => (R)-2,3-Dihydroxy-3-methylpentanoate. (R)-2,3-Dihydroxy-3-methylpentanoate + NADP+ <=> (R)-3-Hydroxy-3-methyl-2-oxopentanoate + NADPH + H+ (R05068, EC 1.1.1.86). Catalysed by ketol-acid reductoisomerase: Csac_1144.
9. (R)-2,3-Dihydroxy-3-methylpentanoate => (S)-3-Methyl-2-oxopentanoic acid. (R)-2,3-Dihydroxy-3-methylpentanoate <=> (S)-3-Methyl-2-oxopentanoic acid + H2O (R05070, EC 4.2.1.9). Catalysed by dihydroxy-acid dehydratase: Csac_0836.
10. (S)-3-Methyl-2-oxopentanoic acid <=> L-Isoleucine. L-Isoleucine + 2-Oxoglutarate <=> (S)-3-Methyl-2-oxopentanoic acid + L-Glutamate (R02199, EC 2.6.1.42). Catalysed by branched-chain amino acid aminotransferase: Csac_0835.

[Lysine biosynthesis, DAP aminotransferase pathway, aspartate => lysine (module M00527, complete in this genome)]
1. L-Aspartate => 4-Phospho-L-aspartate. ATP + L-Aspartate <=> ADP + 4-Phospho-L-aspartate (R00480, EC 2.7.2.4). Catalysed by aspartate kinase: Csac_0991.
2. 4-Phospho-L-aspartate => L-Aspartate 4-semialdehyde. L-Aspartate 4-semialdehyde + Orthophosphate + NADP+ <=> 4-Phospho-L-aspartate + NADPH + H+ (R02291, EC 1.2.1.11). Catalysed by aspartate-semialdehyde dehydrogenase: Csac_1584.
3. L-Aspartate 4-semialdehyde => (2S,4S)-4-Hydroxy-2,3,4,5-tetrahydrodipicolinate. L-Aspartate 4-semialdehyde + Pyruvate <=> (2S,4S)-4-Hydroxy-2,3,4,5-tetrahydrodipicolinate + H2O (R10147, EC 4.3.3.7). Catalysed by 4-hydroxy-tetrahydrodipicolinate synthase: Csac_1583, Csac_2743.
4. (2S,4S)-4-Hydroxy-2,3,4,5-tetrahydrodipicolinate => 2,3,4,5-Tetrahydrodipicolinate. 2,3,4,5-Tetrahydrodipicolinate + NAD+ + H2O <=> (2S,4S)-4-Hydroxy-2,3,4,5-tetrahydrodipicolinate + NADH + H+ (R04198, EC 1.17.1.8). Catalysed by 4-hydroxy-tetrahydrodipicolinate reductase: Csac_1582. Alternatively: 2,3,4,5-Tetrahydrodipicolinate + NADP+ + H2O <=> (2S,4S)-4-Hydroxy-2,3,4,5-tetrahydrodipicolinate + NADPH + H+ (R04199, EC 1.17.1.8). Catalysed by 4-hydroxy-tetrahydrodipicolinate reductase: Csac_1582.
5. 2,3,4,5-Tetrahydrodipicolinate => LL-2,6-Diaminoheptanedioate. LL-2,6-Diaminoheptanedioate + 2-Oxoglutarate <=> 2,3,4,5-Tetrahydrodipicolinate + L-Glutamate + H2O (R07613, EC 2.6.1.83). Catalysed by LL-diaminopimelate aminotransferase: Csac_0772.
6. LL-2,6-Diaminoheptanedioate <=> meso-2,6-Diaminoheptanedioate (R02735, EC 5.1.1.7). Catalysed by diaminopimelate epimerase: Csac_1315.
7. meso-2,6-Diaminoheptanedioate => L-Lysine. meso-2,6-Diaminoheptanedioate <=> L-Lysine + CO2 (R00451, EC 4.1.1.20). Catalysed by diaminopimelate decarboxylase: Csac_0935.

[Histidine biosynthesis, PRPP => histidine (module M00026, complete in this genome)]
1. 5-Phospho-alpha-D-ribose 1-diphosphate => 1-(5-Phospho-D-ribosyl)-ATP. 1-(5-Phospho-D-ribosyl)-ATP + Diphosphate <=> ATP + 5-Phospho-alpha-D-ribose 1-diphosphate (R01071, EC 2.4.2.17). Catalysed by ATP phosphoribosyltransferase: Csac_2026; ATP phosphoribosyltransferase regulatory subunit: Csac_2027.
2. 1-(5-Phospho-D-ribosyl)-ATP => Phosphoribosyl-AMP. 1-(5-Phospho-D-ribosyl)-ATP + H2O <=> Phosphoribosyl-AMP + Diphosphate (R04035, EC 3.6.1.31). Catalysed by phosphoribosyl-AMP cyclohydrolase / phosphoribosyl-ATP pyrophosphohydrolase: Csac_2019.
3. Phosphoribosyl-AMP => 5-(5-Phospho-D-ribosylaminoformimino)-1-(5-phosphoribosyl)-imidazole-4-carboxamide. Phosphoribosyl-AMP + H2O <=> 5-(5-Phospho-D-ribosylaminoformimino)-1-(5-phosphoribosyl)-imidazole-4-carboxamide (R04037, EC 3.5.4.19). Catalysed by phosphoribosyl-AMP cyclohydrolase / phosphoribosyl-ATP pyrophosphohydrolase: Csac_2019.
4. 5-(5-Phospho-D-ribosylaminoformimino)-1-(5-phosphoribosyl)-imidazole-4-carboxamide <=> N-(5'-Phospho-D-1'-ribulosylformimino)-5-amino-1-(5''-phospho-D-ribosyl)-4-imidazolecarboxamide (R04640, EC 5.3.1.16). Catalysed by phosphoribosylformimino-5-aminoimidazole carboxamide ribotide isomerase: Csac_2021.
5. N-(5'-Phospho-D-1'-ribulosylformimino)-5-amino-1-(5''-phospho-D-ribosyl)-4-imidazolecarboxamide => D-erythro-1-(Imidazol-4-yl)glycerol 3-phosphate. N-(5'-Phospho-D-1'-ribulosylformimino)-5-amino-1-(5''-phospho-D-ribosyl)-4-imidazolecarboxamide + L-Glutamine <=> D-erythro-1-(Imidazol-4-yl)glycerol 3-phosphate + 1-(5'-Phosphoribosyl)-5-amino-4-imidazolecarboxamide + L-Glutamate (R04558, EC 4.3.2.10). Catalysed by imidazole glycerol-phosphate synthase subunit HisF: Csac_2020; imidazole glycerol-phosphate synthase subunit HisH: Csac_2022.
6. D-erythro-1-(Imidazol-4-yl)glycerol 3-phosphate => 3-(Imidazol-4-yl)-2-oxopropyl phosphate. D-erythro-1-(Imidazol-4-yl)glycerol 3-phosphate <=> 3-(Imidazol-4-yl)-2-oxopropyl phosphate + H2O (R03457, EC 4.2.1.19). Catalysed by imidazoleglycerol-phosphate dehydratase: Csac_2023.
7. 3-(Imidazol-4-yl)-2-oxopropyl phosphate => L-Histidinol phosphate. L-Histidinol phosphate + 2-Oxoglutarate <=> 3-(Imidazol-4-yl)-2-oxopropyl phosphate + L-Glutamate (R03243, EC 2.6.1.9). Catalysed by histidinol-phosphate aminotransferase: Csac_2024, Csac_2697.
8. L-Histidinol phosphate => L-Histidinol. L-Histidinol phosphate + H2O <=> L-Histidinol + Orthophosphate (R03013, EC 3.1.3.15). Catalysed by histidinol-phosphatase (PHP family): Csac_2251.
9. L-Histidinol => L-Histidinal. L-Histidinol + NAD+ <=> L-Histidinal + NADH + H+ (R03012, EC 1.1.1.23). Catalysed by histidinol dehydrogenase: Csac_2025.
10. L-Histidinal => L-Histidine. L-Histidinal + H2O + NAD+ <=> L-Histidine + NADH + H+ (R01163, EC 1.1.1.23). Catalysed by histidinol dehydrogenase: Csac_2025.

[Tryptophan biosynthesis, chorismate => tryptophan (module M00023, complete in this genome)]
1. Chorismate => Anthranilate. Chorismate + Ammonia <=> Anthranilate + Pyruvate + H2O (R00985, EC 4.1.3.27). Catalysed by anthranilate synthase component I: Csac_2236; anthranilate synthase component II: Csac_2235. Alternatively: Chorismate + L-Glutamine <=> Anthranilate + Pyruvate + L-Glutamate (R00986, EC 4.1.3.27). Catalysed by anthranilate synthase component I: Csac_2236; anthranilate synthase component II: Csac_2235.
2. Anthranilate => N-(5-Phospho-D-ribosyl)anthranilate. N-(5-Phospho-D-ribosyl)anthranilate + Diphosphate <=> Anthranilate + 5-Phospho-alpha-D-ribose 1-diphosphate (R01073, EC 2.4.2.18). Catalysed by anthranilate phosphoribosyltransferase: Csac_2234.
3. N-(5-Phospho-D-ribosyl)anthranilate <=> 1-(2-Carboxyphenylamino)-1-deoxy-D-ribulose 5-phosphate (R03509, EC 5.3.1.24). Catalysed by phosphoribosylanthranilate isomerase: Csac_2232.
4. 1-(2-Carboxyphenylamino)-1-deoxy-D-ribulose 5-phosphate => Indoleglycerol phosphate. 1-(2-Carboxyphenylamino)-1-deoxy-D-ribulose 5-phosphate <=> Indoleglycerol phosphate + CO2 + H2O (R03508, EC 4.1.1.48). Catalysed by indole-3-glycerol phosphate synthase: Csac_2233.
5. Indoleglycerol phosphate => L-Tryptophan. L-Serine + Indoleglycerol phosphate <=> L-Tryptophan + D-Glyceraldehyde 3-phosphate + H2O (R02722, EC 4.2.1.20). Catalysed by tryptophan synthase alpha chain: Csac_2230; tryptophan synthase beta chain: Csac_2231; tryptophan synthase beta chain: Csac_0030.

[Glycolysis, core module involving three-carbon compounds (module M00002, complete in this genome)]
1. Glycerone phosphate <=> D-Glyceraldehyde 3-phosphate. D-Glyceraldehyde 3-phosphate <=> Glycerone phosphate (R01015, EC 5.3.1.1). Catalysed by triosephosphate isomerase (TIM): Csac_1952.
2. D-Glyceraldehyde 3-phosphate <=> 3-Phospho-D-glyceroyl phosphate. D-Glyceraldehyde 3-phosphate + Orthophosphate + NAD+ <=> 3-Phospho-D-glyceroyl phosphate + NADH + H+ (R01061, EC 1.2.1.12). Catalysed by glyceraldehyde 3-phosphate dehydrogenase (phosphorylating): Csac_1953.
3. 3-Phospho-D-glyceroyl phosphate <=> 3-Phospho-D-glycerate. ATP + 3-Phospho-D-glycerate <=> ADP + 3-Phospho-D-glyceroyl phosphate (R01512, EC 2.7.2.3). Catalysed by phosphoglycerate kinase: Csac_1952.
4. 3-Phospho-D-glycerate <=> 2-Phospho-D-glycerate. 2-Phospho-D-glycerate <=> 3-Phospho-D-glycerate (R01518, EC 5.4.2.12). Catalysed by 2,3-bisphosphoglycerate-independent phosphoglycerate mutase: Csac_0448, Csac_1951.
5. 2-Phospho-D-glycerate <=> Phosphoenolpyruvate. 2-Phospho-D-glycerate <=> Phosphoenolpyruvate + H2O (R00658, EC 4.2.1.11). Catalysed by enolase 1/2/3: Csac_1950.
6. Phosphoenolpyruvate => Pyruvate. ATP + Pyruvate <=> ADP + Phosphoenolpyruvate (R00200, EC 2.7.1.40). Catalysed by pyruvate kinase: Csac_1831.

[Threonine biosynthesis, aspartate => homoserine => threonine (module M00018, complete in this genome)]
1. L-Aspartate => 4-Phospho-L-aspartate. Reaction R00480 (Csac_0991), as in step 1 of module M00527.
2. 4-Phospho-L-aspartate => L-Aspartate 4-semialdehyde. Reaction R02291 (Csac_1584), as in step 2 of module M00527.
3. L-Aspartate 4-semialdehyde => L-Homoserine. L-Homoserine + NAD+ <=> L-Aspartate 4-semialdehyde + NADH + H+ (R01773, EC 1.1.1.3). Catalysed by homoserine dehydrogenase: Csac_0993. Alternatively: L-Homoserine + NADP+ <=> L-Aspartate 4-semialdehyde + NADPH + H+ (R01775, EC 1.1.1.3). Catalysed by homoserine dehydrogenase: Csac_0993.
4. L-Homoserine => O-Phospho-L-homoserine. ATP + L-Homoserine <=> ADP + O-Phospho-L-homoserine (R01771, EC 2.7.1.39). Catalysed by homoserine kinase: Csac_0992.
5. O-Phospho-L-homoserine => L-Threonine. O-Phospho-L-homoserine + H2O <=> L-Threonine + Orthophosphate (R01466, EC 4.2.3.1). Catalysed by threonine synthase: Csac_1221.

[Pentose phosphate pathway, non-oxidative phase, fructose-6P => ribose-5P (module M00007, complete in this genome)]
1. D-Fructose 6-phosphate + D-Glyceraldehyde 3-phosphate <=> D-Erythrose 4-phosphate + D-Xylulose 5-phosphate (R01067, EC 2.2.1.1). Catalysed by transketolase: Csac_1351, Csac_1352.
2. D-Erythrose 4-phosphate + D-Fructose 6-phosphate <=> Sedoheptulose 7-phosphate + D-Glyceraldehyde 3-phosphate. Sedoheptulose 7-phosphate + D-Glyceraldehyde 3-phosphate <=> D-Erythrose 4-phosphate + D-Fructose 6-phosphate (R08575, EC 2.2.1.2). Catalysed by transaldolase: Csac_2036.
3. Sedoheptulose 7-phosphate + D-Glyceraldehyde 3-phosphate <=> D-Ribose 5-phosphate + D-Xylulose 5-phosphate (R01641, EC 2.2.1.1). Catalysed by transketolase: Csac_1351, Csac_1352.
4. D-Xylulose 5-phosphate <=> D-Ribulose 5-phosphate. D-Ribulose 5-phosphate <=> D-Xylulose 5-phosphate (R01529, EC 5.1.3.1). Catalysed by ribulose-phosphate 3-epimerase: Csac_2074.
5. D-Ribulose 5-phosphate <=> D-Ribose 5-phosphate. D-Ribose 5-phosphate <=> D-Ribulose 5-phosphate (R01056, EC 5.3.1.6). Catalysed by ribose 5-phosphate isomerase B: Csac_1200.

[Citrate cycle, first carbon oxidation, oxaloacetate => 2-oxoglutarate (module M00010, complete in this genome)]
1. Oxaloacetate + Acetyl-CoA => Citrate. Citrate + CoA <=> Acetyl-CoA + H2O + Oxaloacetate (R00351, EC 2.3.3.3). Catalysed by citrate (Re)-synthase: Csac_0724, Csac_0746, Csac_2456.
2. Citrate => Isocitrate. Citrate <=> cis-Aconitate + H2O (R01325, EC 4.2.1.3). Catalysed by aconitate hydratase: Csac_0750. Then: Isocitrate <=> cis-Aconitate + H2O (R01900, EC 4.2.1.3). Catalysed by aconitate hydratase: Csac_0750. Alternatively: Citrate <=> Isocitrate (R01324, EC 4.2.1.3). Catalysed by aconitate hydratase: Csac_0750.
3. Isocitrate => 2-Oxoglutarate. Isocitrate + NAD+ <=> 2-Oxoglutarate + CO2 + NADH + H+ (R00709, EC 1.1.1.41). Catalysed by isocitrate dehydrogenase (NAD+): Csac_0751.

[Proline biosynthesis, glutamate => proline (module M00015, complete in this genome)]
1. L-Glutamate => L-Glutamyl 5-phosphate. ATP + L-Glutamate <=> ADP + L-Glutamyl 5-phosphate (R00239, EC 2.7.2.11). Catalysed by glutamate 5-kinase: Csac_1707.
2. L-Glutamyl 5-phosphate => L-Glutamate 5-semialdehyde. L-Glutamate 5-semialdehyde + Orthophosphate + NADP+ <=> L-Glutamyl 5-phosphate + NADPH + H+ (R03313, EC 1.2.1.41). Catalysed by glutamate-5-semialdehyde dehydrogenase: Csac_1708.
3. L-Glutamate 5-semialdehyde => (S)-1-Pyrroline-5-carboxylate. L-Glutamate 5-semialdehyde <=> (S)-1-Pyrroline-5-carboxylate + H2O (R03314). Non-enzymatic.
4. (S)-1-Pyrroline-5-carboxylate => L-Proline. L-Proline + NADP+ <=> (S)-1-Pyrroline-5-carboxylate + NADPH + H+ (R01251, EC 1.5.1.2). Catalysed by pyrroline-5-carboxylate reductase: Csac_1902.

[Arginine biosynthesis, ornithine => arginine (module M00844, complete in this genome)]
1. Carbamoyl phosphate + L-Ornithine => L-Citrulline. Carbamoyl phosphate + L-Ornithine <=> Orthophosphate + L-Citrulline (R01398, EC 2.1.3.3). Catalysed by ornithine carbamoyltransferase: Csac_2229.
2. L-Citrulline + L-Aspartate => N-(L-Arginino)succinate. ATP + L-Citrulline + L-Aspartate <=> AMP + Diphosphate + N-(L-Arginino)succinate (R01954, EC 6.3.4.5). Catalysed by argininosuccinate synthase: Csac_1814.
3. N-(L-Arginino)succinate => L-Arginine + Fumarate. N-(L-Arginino)succinate <=> Fumarate + L-Arginine (R01086, EC 4.3.2.1). Catalysed by argininosuccinate lyase: Csac_1813.

[Cysteine biosynthesis, serine => cysteine (module M00021, complete in this genome)]
1. L-Serine => O-Acetyl-L-serine. L-Serine + Acetyl-CoA <=> O-Acetyl-L-serine + CoA (R00586, EC 2.3.1.30). Catalysed by serine O-acetyltransferase: Csac_0707.
2. O-Acetyl-L-serine + Hydrogen sulfide => L-Cysteine. O-Acetyl-L-serine + Hydrogen sulfide <=> L-Cysteine + Acetate (R00897, EC 2.5.1.47). Catalysed by cysteine synthase: Csac_1736.

[Lysine biosynthesis, succinyl-DAP pathway, aspartate => lysine (module M00016, partly present)]
1. L-Aspartate => 4-Phospho-L-aspartate. Reaction R00480 (Csac_0991), as in step 1 of module M00527.
2. 4-Phospho-L-aspartate => L-Aspartate 4-semialdehyde. Reaction R02291 (Csac_1584), as in step 2 of module M00527.
3. L-Aspartate 4-semialdehyde => (2S,4S)-4-Hydroxy-2,3,4,5-tetrahydrodipicolinate. Reaction R10147 (Csac_1583, Csac_2743), as in step 3 of module M00527.
4. (2S,4S)-4-Hydroxy-2,3,4,5-tetrahydrodipicolinate => 2,3,4,5-Tetrahydrodipicolinate. Reaction R04198 (Csac_1582), as in step 4 of module M00527. Alternatively: Reaction R04199 (Csac_1582), as in step 4 of module M00527.
5. 2,3,4,5-Tetrahydrodipicolinate => N-Succinyl-2-L-amino-6-oxoheptanedioate. Reaction R04365. No gene is listed for this step.
6. N-Succinyl-2-L-amino-6-oxoheptanedioate => N-Succinyl-LL-2,6-diaminoheptanedioate. N-Succinyl-LL-2,6-diaminoheptanedioate + 2-Oxoglutarate <=> N-Succinyl-2-L-amino-6-oxoheptanedioate + L-Glutamate (R04475, EC 2.6.1.17). Catalysed by acetylornithine/N-succinyldiaminopimelate aminotransferase: Csac_2379.
7. N-Succinyl-LL-2,6-diaminoheptanedioate => LL-2,6-Diaminoheptanedioate. N-Succinyl-LL-2,6-diaminoheptanedioate + H2O <=> Succinate + LL-2,6-Diaminoheptanedioate (R02734, EC 3.5.1.18). Catalysed by succinyl-diaminopimelate desuccinylase: Csac_0454.
8. LL-2,6-Diaminoheptanedioate => meso-2,6-Diaminoheptanedioate. Reaction R02735 (Csac_1315), as in step 6 of module M00527.
9. meso-2,6-Diaminoheptanedioate => L-Lysine. Reaction R00451 (Csac_0935), as in step 7 of module M00527.

[Methionine biosynthesis, aspartate => homoserine => methionine (module M00017, partly present)]
1. L-Aspartate => 4-Phospho-L-aspartate. Reaction R00480 (Csac_0991), as in step 1 of module M00527.
2. 4-Phospho-L-aspartate => L-Aspartate 4-semialdehyde. Reaction R02291 (Csac_1584), as in step 2 of module M00527.
3. L-Aspartate 4-semialdehyde => L-Homoserine. Reaction R01773 (Csac_0993), as in step 3 of module M00018. Alternatively: Reaction R01775 (Csac_0993), as in step 3 of module M00018.
4. L-Homoserine => O-Succinyl-L-homoserine. Succinyl-CoA + L-Homoserine <=> CoA + O-Succinyl-L-homoserine (R01777, EC 2.3.1.46). Catalysed by homoserine O-acetyltransferase/O-succinyltransferase: Csac_1575.
5. O-Succinyl-L-homoserine => L-Cystathionine. Reaction R03260. No gene is listed for this step.
6. From the product of step 3: L-Homoserine => O-Phospho-L-homoserine. Reaction R01771 (Csac_0992), as in step 4 of module M00018.
7. O-Phospho-L-homoserine => L-Cystathionine. Reaction R13363. No gene is listed for this step.
8. L-Cystathionine => L-Homocysteine. Reaction R01286. No gene is listed for this step.
9. L-Homocysteine => L-Methionine. 5-Methyltetrahydrofolate + L-Homocysteine <=> Tetrahydrofolate + L-Methionine (R00946, EC 2.1.1.13). Catalysed by methionine synthase / methylenetetrahydrofolate reductase (NADH): Csac_1165. Alternatively: 5-Methyltetrahydropteroyltri-L-glutamate + L-Homocysteine <=> Tetrahydropteroyltri-L-glutamate + L-Methionine (R04405, EC 2.1.1.14). Catalysed by 5-methyltetrahydropteroyltriglutamate--homocysteine methyltransferase: Csac_0302.

[Shikimate pathway, phosphoenolpyruvate + erythrose-4P => chorismate (module M00022, partly present)]
1. Phosphoenolpyruvate + D-Erythrose 4-phosphate => 2-Dehydro-3-deoxy-D-arabino-heptonate 7-phosphate. Phosphoenolpyruvate + D-Erythrose 4-phosphate + H2O <=> 2-Dehydro-3-deoxy-D-arabino-heptonate 7-phosphate + Orthophosphate (R01826, EC 2.5.1.54). Catalysed by 3-deoxy-7-phosphoheptulonate synthase: Csac_2698.
2. 2-Dehydro-3-deoxy-D-arabino-heptonate 7-phosphate => 3-Dehydroquinate. 2-Dehydro-3-deoxy-D-arabino-heptonate 7-phosphate <=> 3-Dehydroquinate + Orthophosphate (R03083, EC 4.2.3.4). Catalysed by 3-dehydroquinate synthase: Csac_1913.
3. 3-Dehydroquinate => 3-Dehydroshikimate. 3-Dehydroquinate <=> 3-Dehydroshikimate + H2O (R03084, EC 4.2.1.10). Catalysed by 3-dehydroquinate dehydratase II: Csac_2238.
4. 3-Dehydroshikimate => Shikimate. Reaction R02413. No gene is listed for this step.
5. Shikimate => Shikimate 3-phosphate. ATP + Shikimate <=> ADP + Shikimate 3-phosphate (R02412, EC 2.7.1.71). Catalysed by shikimate kinase: Csac_2240.
6. Shikimate 3-phosphate => 5-O-(1-Carboxyvinyl)-3-phosphoshikimate. Phosphoenolpyruvate + Shikimate 3-phosphate <=> Orthophosphate + 5-O-(1-Carboxyvinyl)-3-phosphoshikimate (R03460, EC 2.5.1.19). Catalysed by 3-phosphoshikimate 1-carboxyvinyltransferase: Csac_2700.
7. 5-O-(1-Carboxyvinyl)-3-phosphoshikimate => Chorismate. 5-O-(1-Carboxyvinyl)-3-phosphoshikimate <=> Chorismate + Orthophosphate (R01714, EC 4.2.3.5). Catalysed by chorismate synthase: Csac_1844.

[Arginine biosynthesis, glutamate => acetylcitrulline => arginine (module M00845, partly present)]
1. L-Glutamate => N-Acetyl-L-glutamate. Acetyl-CoA + L-Glutamate <=> CoA + N-Acetyl-L-glutamate (R00259, EC 2.3.1.1). Catalysed by N-acetylglutamate synthase: Csac_1233.
2. N-Acetyl-L-glutamate => N-Acetyl-L-glutamate 5-phosphate. ATP + N-Acetyl-L-glutamate <=> ADP + N-Acetyl-L-glutamate 5-phosphate (R02649, EC 2.7.2.8). Catalysed by acetylglutamate kinase: Csac_1530.
3. N-Acetyl-L-glutamate 5-phosphate => N-Acetyl-L-glutamate 5-semialdehyde. N-Acetyl-L-glutamate 5-semialdehyde + Orthophosphate + NADP+ <=> N-Acetyl-L-glutamate 5-phosphate + NADPH + H+ (R03443, EC 1.2.1.38). Catalysed by N-acetyl-gamma-glutamyl-phosphate reductase: Csac_1531.
4. N-Acetyl-L-glutamate 5-semialdehyde => N-Acetylornithine. N-Acetylornithine + 2-Oxoglutarate <=> N-Acetyl-L-glutamate 5-semialdehyde + L-Glutamate (R02283, EC 2.6.1.11). Catalysed by acetylornithine/N-succinyldiaminopimelate aminotransferase: Csac_2379.
5. N-Acetylornithine + Carbamoyl phosphate => N-Acetyl-L-citrulline. Reaction R07245. No gene is listed for this step.
6. N-Acetyl-L-citrulline => L-Citrulline. Reaction R09107. No gene is listed for this step.
7. L-Citrulline + L-Aspartate => N-(L-Arginino)succinate. Reaction R01954 (Csac_1814), as in step 2 of module M00844.
8. N-(L-Arginino)succinate => L-Arginine + Fumarate. Reaction R01086 (Csac_1813), as in step 3 of module M00844.

[Phenylalanine biosynthesis, chorismate => phenylpyruvate => phenylalanine (module M00024, partly present)]
1. Chorismate <=> Prephenate (R01715, EC 5.4.99.5). Catalysed by chorismate mutase: Csac_1888; chorismate mutase: Csac_0995.
2. Prephenate => Phenylpyruvate. Prephenate <=> Phenylpyruvate + H2O + CO2 (R01373, EC 4.2.1.51). Catalysed by prephenate dehydratase: Csac_1462.
3. Phenylpyruvate => L-Phenylalanine. L-Phenylalanine + 2-Oxoglutarate <=> Phenylpyruvate + L-Glutamate (R00694, EC 2.6.1.1, 2.6.1.9). Catalysed by aspartate aminotransferase: Csac_1578; histidinol-phosphate aminotransferase: Csac_2024, Csac_2697.

[Tyrosine biosynthesis, chorismate => HPP => tyrosine (module M00025, partly present)]
1. Chorismate => Prephenate. Reaction R01715 (Csac_1888, Csac_0995), as in step 1 of module M00024.
2. Prephenate => 3-(4-Hydroxyphenyl)pyruvate. Prephenate + NAD+ <=> 3-(4-Hydroxyphenyl)pyruvate + CO2 + NADH + H+ (R01728, EC 1.3.1.12). Catalysed by prephenate dehydrogenase: Csac_2699.
3. 3-(4-Hydroxyphenyl)pyruvate => L-Tyrosine. L-Tyrosine + 2-Oxoglutarate <=> 3-(4-Hydroxyphenyl)pyruvate + L-Glutamate (R00734, EC 2.6.1.1, 2.6.1.9). Catalysed by aspartate aminotransferase: Csac_1578; histidinol-phosphate aminotransferase: Csac_2024, Csac_2697.

[Isoleucine biosynthesis, pyruvate => 2-oxobutanoate (module M00535, partly present)]
1. Pyruvate => (R)-2-Methylmalate. Reaction R07399. No gene is listed for this step.
2. (R)-2-Methylmalate => 2-Methylmaleate. (R)-2-Methylmalate <=> 2-Methylmaleate + H2O (R03896, EC 4.2.1.35). Catalysed by 3-isopropylmalate/(R)-2-methylmalate dehydratase large subunit: Csac_1331; 3-isopropylmalate/(R)-2-methylmalate dehydratase small subunit: Csac_1332.
3. 2-Methylmaleate => D-erythro-3-Methylmalate. 2-Methylmaleate + H2O <=> D-erythro-3-Methylmalate (R03898, EC 4.2.1.35). Catalysed by 3-isopropylmalate/(R)-2-methylmalate dehydratase large subunit: Csac_1331; 3-isopropylmalate/(R)-2-methylmalate dehydratase small subunit: Csac_1332.
4. D-erythro-3-Methylmalate => 2-Oxobutanoate. 2-Oxobutanoate + CO2 + NADH + H+ <=> D-erythro-3-Methylmalate + NAD+ (R00994, EC 1.1.1.85). Catalysed by 3-isopropylmalate dehydrogenase: Csac_1333.

[Serine biosynthesis, glycerate-3P => serine (module M00020, partly present)]
1. 3-Phospho-D-glycerate <=> 3-Phosphonooxypyruvate. 3-Phospho-D-glycerate + NAD+ <=> 3-Phosphonooxypyruvate + NADH + H+ (R01513, EC 1.1.1.95). Catalysed by D-3-phosphoglycerate dehydrogenase / 2-oxoglutarate reductase: Csac_1304.
2. 3-Phosphonooxypyruvate <=> O-Phospho-L-serine. Reaction R04173. No gene is listed for this step.
3. O-Phospho-L-serine => L-Serine. O-Phospho-L-serine + H2O <=> L-Serine + Orthophosphate (R00582, EC 3.1.3.3). Catalysed by phosphoserine phosphatase: Csac_1886.

[Formaldehyde assimilation, ribulose monophosphate pathway (module M00345, partly present)]
1. D-Ribulose 5-phosphate + Formaldehyde <=> D-arabino-Hex-3-ulose 6-phosphate. Reaction R05338. No gene is listed for this step.
2. D-arabino-Hex-3-ulose 6-phosphate <=> D-Fructose 6-phosphate. Reaction R05339. No gene is listed for this step.
3. D-Fructose 6-phosphate <=> D-Fructose 1,6-bisphosphate. ATP + D-Fructose 6-phosphate <=> ADP + D-Fructose 1,6-bisphosphate (R00756, EC 2.7.1.11). Catalysed by 6-phosphofructokinase 1: Csac_1830; ATP-dependent phosphofructokinase / diphosphate-dependent phosphofructokinase: Csac_2366.
4. D-Fructose 1,6-bisphosphate <=> D-Glyceraldehyde 3-phosphate. D-Fructose 1,6-bisphosphate <=> Glycerone phosphate + D-Glyceraldehyde 3-phosphate (R01068, EC 4.1.2.13). Catalysed by fructose-bisphosphate aldolase, class II: Csac_0349, Csac_1189.

[Further reactions]
L-Methionine => S-Adenosyl-L-methionine. Orthophosphate + Diphosphate + S-Adenosyl-L-methionine <=> ATP + L-Methionine + H2O (R00177, EC 2.5.1.6). Catalysed by S-adenosylmethionine synthetase: Csac_0857.
L-Arogenate => L-Phenylalanine. L-Arogenate <=> L-Phenylalanine + H2O + CO2 (R00691, EC 4.2.1.51). Catalysed by prephenate dehydratase: Csac_1462.
D-Ribose 5-phosphate => 5-Phospho-alpha-D-ribose 1-diphosphate. ATP + D-Ribose 5-phosphate <=> AMP + 5-Phospho-alpha-D-ribose 1-diphosphate (R01049, EC 2.7.6.1). Catalysed by ribose-phosphate pyrophosphokinase: Csac_1204.
3-Methyl-2-oxobutanoic acid => alpha-Isopropylmalate. alpha-Isopropylmalate + CoA <=> Acetyl-CoA + 3-Methyl-2-oxobutanoic acid + H2O (R01213, EC 2.3.3.13). Catalysed by 2-isopropylmalate synthase: Csac_1145, Csac_1146.
alpha-Isopropylmalate => (2R,3S)-3-Isopropylmalate. (2R,3S)-3-Isopropylmalate <=> alpha-Isopropylmalate (R10170, EC 4.2.1.33). Catalysed by 3-isopropylmalate/(R)-2-methylmalate dehydratase large subunit: Csac_1331; 3-isopropylmalate/(R)-2-methylmalate dehydratase small subunit: Csac_1332.
(2R,3S)-3-Isopropylmalate => 4-Methyl-2-oxopentanoate. (2R,3S)-3-Isopropylmalate + NAD+ <=> 4-Methyl-2-oxopentanoate + CO2 + NADH + H+ (R10052, EC 1.1.1.85). Catalysed by 3-isopropylmalate dehydrogenase: Csac_1333.
L-Aspartate <=> Oxaloacetate. L-Aspartate + 2-Oxoglutarate <=> Oxaloacetate + L-Glutamate (R00355, EC 2.6.1.1). Catalysed by aspartate aminotransferase: Csac_1578.
L-Aspartate => L-Asparagine. ATP + L-Aspartate + L-Glutamine + H2O <=> AMP + Diphosphate + L-Asparagine + L-Glutamate (R00578, EC 6.3.5.4). Catalysed by asparagine synthase (glutamine-hydrolysing): Csac_2226.
L-Glutamate => L-Glutamine. ATP + L-Glutamate + Ammonia <=> ADP + Orthophosphate + L-Glutamine (R00253, EC 6.3.1.2). Catalysed by glutamine synthetase: Csac_1211.
Glycine <=> L-Serine. 5,10-Methylenetetrahydrofolate + Glycine + H2O <=> Tetrahydrofolate + L-Serine (R00945, EC 2.1.2.1). Catalysed by glycine hydroxymethyltransferase: Csac_2061.
(S)-1-Pyrroline-5-carboxylate => L-Proline. L-Proline + NAD+ <=> (S)-1-Pyrroline-5-carboxylate + NADH + H+ (R01248, EC 1.5.1.2). Catalysed by pyrroline-5-carboxylate reductase: Csac_1902.
O-Phospho-L-serine => L-Cysteine. O-Phospho-L-serine + Hydrogen sulfide <=> L-Cysteine + Orthophosphate (R07274, EC 2.5.1.47). Catalysed by cysteine synthase: Csac_1736.
L-Histidinol => L-Histidine. L-Histidinol + 2 NAD+ + H2O <=> L-Histidine + 2 NADH + 2 H+ (R01158, EC 1.1.1.23). Catalysed by histidinol dehydrogenase: Csac_2025.
L-Leucine <=> 4-Methyl-2-oxopentanoate. L-Leucine + 2-Oxoglutarate <=> 4-Methyl-2-oxopentanoate + L-Glutamate (R01090, EC 2.6.1.42). Catalysed by branched-chain amino acid aminotransferase: Csac_0835.

[Modules complete in this genome]
Lysine biosynthesis, DAP aminotransferase pathway, aspartate => lysine (M00527)
Valine/isoleucine biosynthesis, pyruvate => valine / 2-oxobutanoate => isoleucine (M00019)
Cysteine biosynthesis, serine => cysteine (M00021)
Tryptophan biosynthesis, chorismate => tryptophan (M00023)
Histidine biosynthesis, PRPP => histidine (M00026)
Citrate cycle, first carbon oxidation, oxaloacetate => 2-oxoglutarate (M00010)
Glycolysis, core module involving three-carbon compounds (M00002)
PRPP biosynthesis, ribose-5P => PRPP (M00005)
Pentose phosphate pathway, non-oxidative phase, fructose-6P => ribose-5P (M00007)
Proline biosynthesis, glutamate => proline (M00015)
Threonine biosynthesis, aspartate => homoserine => threonine (M00018)
Leucine biosynthesis, 2-oxoisovalerate => 2-oxoisocaproate (M00432)
Arginine biosynthesis, ornithine => arginine (M00844)
